One subsystem of AGORA2 Blautia torques ERR2230104, a genome-scale metabolic model of Blautia torques ERR2230104, version 2.01: 19 reactions and 20 genes.

1. acetaldehyde dehydrogenase (acetylating), EC 1.2.1.10
   Acetaldehyde + CoA + NAD+ ⇌ Acetyl-CoA + H+ + NADH  (cytosol)
   Genes: ERR2230104.contigs.RAST.CDS.2157

2. Acetyl-CoA:carbon-dioxide ligase (ADP-forming), EC 6.4.1.2
   Acetyl-CoA + Carboxybiotin-carboxyl-carrier protein → Holocarboxylase (biotin covalent bound to Lys residue of apoC) + Malonyl-CoA  (cytosol)
   Genes: (ERR2230104.contigs.RAST.CDS.1561 or ERR2230104.contigs.RAST.CDS.450) and ERR2230104.contigs.RAST.CDS.450

3. Pyruvate-flavodoxin oxidoreductase (EC 1.2.7.-), EC 1.2.7.1
   Acetyl-CoA + CO2 + Reduced ferredoxin ⇌ CoA + Oxidized ferredoxin + H+ + Pyruvate  (cytosol)
   Genes: ERR2230104.contigs.RAST.CDS.1496

4. D-Lactate Dehydrogenase, EC 1.1.1.28
   D-lactate + NAD+ ⇌ H+ + NADH + Pyruvate  (cytosol)
   Genes: ERR2230104.contigs.RAST.CDS.716

5. pyruvate formate lyase, EC 2.3.1.54
   CoA + Pyruvate → Acetyl-CoA + Formate  (cytosol)
   Genes: ERR2230104.contigs.RAST.CDS.1258 or ERR2230104.contigs.RAST.CDS.1257

6. phosphotransacetylase, EC 2.3.1.8
   Acetyl-CoA + phosphate ⇌ Acetyl phosphate + CoA  (cytosol)
   Genes: ERR2230104.contigs.RAST.CDS.827

7. acetate kinase, EC 2.7.2.1
   Acetate + ATP ⇌ Acetyl phosphate + ADP  (cytosol)
   Genes: ERR2230104.contigs.RAST.CDS.828

8. acylphosphatase (2), EC 3.6.1.7
   Acetyl phosphate + H2O → Acetate + H+ + phosphate  (cytosol)
   Genes: ERR2230104.contigs.RAST.CDS.388

9. alcohol dehydrogenase (glycerol), EC 1.1.1.1
   D-Glyceraldehyde + H+ + NADH ⇌ Glycerol + NAD+  (cytosol)
   Genes: ERR2230104.contigs.RAST.CDS.2157 or ERR2230104.contigs.RAST.CDS.517 or ERR2230104.contigs.RAST.CDS.1775

10. alcohol dehydrogenase (butanol), EC 1.1.1.-
   butanol + NAD+ ⇌ Butanal + H+ + NADH  (cytosol)
   Genes: (ERR2230104.contigs.RAST.CDS.1371 or ERR2230104.contigs.RAST.CDS.2548) and unknown gene

11. L-Lactate dehydrogenase, irreversible
   2 Ferricytochrome c + L-lactate → 2 Ferrocytochrome C + 2 H+ + Pyruvate  (cytosol)
   Genes: ERR2230104.contigs.RAST.CDS.2495

12. L-Lactate dehydrogenase (ubiquinone), EC 1.1.2.3
   L-lactate + Ubiquinone-8 → Pyruvate + Ubiquinol-8  (cytosol)
   Genes: ERR2230104.contigs.RAST.CDS.2495

13. L-Lactate dehydrogenase (menaquinone), EC 1.1.2.3
   L-lactate + Menaquinone 8 → Menaquinol 8 + Pyruvate  (cytosol)
   Genes: ERR2230104.contigs.RAST.CDS.2495

14. Malic Enzyme (NADP), EC 1.1.1.40
   L-malate + NADP+ → CO2 + NADPH + Pyruvate  (cytosol)
   Genes: ERR2230104.contigs.RAST.CDS.2453

15. Methylglyoxal Synthase, EC 4.2.3.3
   Dihydroxyacetone phosphate → methylglyoxal + phosphate  (cytosol)
   Genes: ERR2230104.contigs.RAST.CDS.2497 or ERR2230104.contigs.RAST.CDS.1989

16. Lactoylglutathione Lyase, EC 4.4.1.5
   Reduced glutathione + methylglyoxal → (R)-S-lactoylglutathionate(1-)  (cytosol)
   Genes: ERR2230104.contigs.RAST.CDS.2636

17. Hydroxyacylglutathione Hydrolase, EC 3.1.2.6
   H2O + (R)-S-lactoylglutathionate(1-) → Reduced glutathione + H+ + D-lactate  (cytosol)
   Genes: ERR2230104.contigs.RAST.CDS.670

18. D-Lactate dehydrogenase irreversible, EC 1.1.2.4, 1.1.2.5
   2 Ferricytochrome c + D-lactate → 2 Ferrocytochrome C + 2 H+ + Pyruvate  (cytosol)
   Genes: ERR2230104.contigs.RAST.CDS.716

19. D-lactate dehydrogenase, EC 1.1.2.4
   D-lactate + Ubiquinone-8 → Pyruvate + Ubiquinol-8  (cytosol)
   Genes: ERR2230104.contigs.RAST.CDS.716

Genes: ERR2230104.contigs.RAST.CDS.2157, ERR2230104.contigs.RAST.CDS.1561, ERR2230104.contigs.RAST.CDS.450, ERR2230104.contigs.RAST.CDS.828, ERR2230104.contigs.RAST.CDS.388, ERR2230104.contigs.RAST.CDS.517, ERR2230104.contigs.RAST.CDS.1775, ERR2230104.contigs.RAST.CDS.1371, ERR2230104.contigs.RAST.CDS.2548, ERR2230104.contigs.RAST.CDS.716, ERR2230104.contigs.RAST.CDS.670, ERR2230104.contigs.RAST.CDS.2636, ERR2230104.contigs.RAST.CDS.2495, ERR2230104.contigs.RAST.CDS.2453, ERR2230104.contigs.RAST.CDS.2497, ERR2230104.contigs.RAST.CDS.1989, ERR2230104.contigs.RAST.CDS.1258, ERR2230104.contigs.RAST.CDS.1257, ERR2230104.contigs.RAST.CDS.1496, ERR2230104.contigs.RAST.CDS.827

Subsystem: Pyruvate metabolism